# Cardiolipin Biosynthesis CL(i-13:0/14:0/i-15:0/i-21:0) (SMP0310681, PW316338)

Organism: Mus musculus
Category: Metabolite Pathway / Metabolic
Propagated by homology from PW233286

## Description
Cardiolipin (CL) is an important component of the inner mitochondrial membrane where it constitutes about 20% of the total lipid composition. It is essential for the optimal function of numerous enzymes that are involved in mitochondrial energy metabolism (Wikipedia). Cardiolipin biosynthesis occurs mainly in the mitochondria, but there also exists an alternative synthesis route for CDP-diacylglycerol that takes place in the endoplasmic reticulum. This second route may supplement this pathway. All membrane-localized enzymes are coloured dark green in the image. First, dihydroxyacetone phosphate (or glycerone phosphate) from glycolysis is used by the cytosolic enzyme glycerol-3-phosphate dehydrogenase [NAD(+)] to synthesize sn-glycerol 3-phosphate. Second, the mitochondrial outer membrane enzyme glycerol-3-phosphate acyltransferase esterifies an acyl-group to the sn-1 position of sn-glycerol 3-phosphate to form 1-acyl-sn-glycerol 3-phosphate (lysophosphatidic acid or LPA). Third, the enzyme 1-acyl-sn-glycerol-3-phosphate acyltransferase converts LPA into phosphatidic acid (PA or 1,2-diacyl-sn-glycerol 3-phosphate) by esterifying an acyl-group to the sn-2 position of the glycerol backbone. PA is then transferred to the inner mitochondrial membrane to continue cardiolipin synthesis. Fourth, magnesium-dependent phosphatidate cytidylyltransferase catalyzes the conversion of PA into CDP-diacylglycerol. Fifth, CDP-diacylglycerol--glycerol-3-phosphate 3-phosphatidyltransferase synthesizes phosphatidylglycerophosphate (PGP). Sixth, phosphatidylglycerophosphatase and protein-tyrosine phosphatase dephosphorylates PGP to form phosphatidylglycerol (PG). Last, cardiolipin synthase catalyzes the synthesis of cardiolipin by transferring a phosphatidyl group from a second CDP-diacylglycerol to PG. It requires a divalent metal cation cofactor.

## Proteins
Glycerol-3-phosphate dehydrogenase [NAD(+)], cytoplasmic (Gpd1, P13707); Glycerol-3-phosphate dehydrogenase [NAD(+)], cytoplasmic (Gpd1, Q5DTS5); 1-Acyl-sn-glycerol-3-phosphate acyltransferase epsilon (Agpat5, Q9D1E8); 1-acyl-sn-glycerol-3-phosphate acyltransferase epsilon (Agpat5, Q8CGN6); Phosphatidate cytidylyltransferase 2 (Cds2, Q99L43); Phosphatidate cytidylyltransferase 2 (Cds2, Q6NSU1); CDP-diacylglycerol--glycerol-3-phosphate 3-phosphatidyltransferase, mitochondrial (Pgs1, Q8BHF7); CDP-diacylglycerol--glycerol-3-phosphate 3-phosphatidyltransferase, mitochondrial (Pgs1, Q8R4R7); Phosphatidylglycerophosphatase and protein-tyrosine phosphatase 1 (Ptpmt1, Q66GT5); Phosphatidylglycerophosphatase and protein-tyrosine phosphatase 1 (Ptpmt1, Q9D622); Glycerol-3-phosphate acyltransferase; Cardiolipin synthase

## Genes in the diagram
Gpam, Crls1

## Metabolites
CDP-DG(i-15:0/i-21:0); Coenzyme A; Cytidine monophosphate; Cytidine triphosphate; Dihydroxyacetone phosphate; Glycerol 3-phosphate; Hydrogen Ion; Isotridecanoyl-CoA; LysoPA(i-13:0/0:0); NAD; NADH; PG(16:0/16:0); Phosphate; Pyrophosphate; Tetradecanoyl-CoA ; Water

## Reactions among these elements
1. Dihydroxyacetone phosphate + NADH => Glycerol 3-phosphate + NAD; enzyme: Glycerol-3-phosphate dehydrogenase [NAD(+)], cytoplasmic (Gpd1)
2. Isotridecanoyl-CoA + Glycerol 3-phosphate => Coenzyme A + LysoPA(i-13:0/0:0); enzyme: Glycerol-3-phosphate acyltransferase

## References
PMID 3027100, PMID 3755721, PMID 3015943, PMID 1721057, PMID 16682971, PMID 16141072